D-Glutamine and D-glutamate metabolism in Gardnerella vaginalis
Subsystem of 2702.150 (emmamglass/Gardnerella_Pangenome), a genome-scale metabolic model of Gardnerella vaginalis. It holds 3 reactions and 3 genes.
The model file names no subsystems; reactions are grouped by the subsystem or pathway that their identifiers have in BiGG, VMH, KEGG or MetaCyc, so a group may be only a fragment of its pathway.
The model names genes by KEGG entries, such as gva:HMPREF0424_0440. These are probably homologs, not this organism's own genes.

reaction | equation | compartment | EC | gene rule | PMID
rxn00193_c: Glutamate Racemase | L-Glutamate ⇌ D-Glutamate | cytosol | 5.1.1.3 | gva:HMPREF0424_0440 | -
rxn02008_c: UDP-N-acetylmuramoyl-L-alanine:D-glutamate ligase(ADP-forming) | UDP-N-acetylmuramoyl-L-alanine + ATP + D-Glutamate → UDP-N-acetylmuramoyl-L-alanyl-D-glutamate + ADP + Phosphate + H+ | cytosol | 6.3.2.9 | gva:HMPREF0424_1103 | -
rxn02286_c: UDP-N-acetylmuramate:L-alanine ligase (ADP-forming) | ATP + L-Alanine + UDP-MurNAc → ADP + Phosphate + H+ + UDP-N-acetylmuramoyl-L-alanine | cytosol | 6.3.2.8 | gva:HMPREF0424_1100 | -